KBase model GCF_000511385.1: Oxidative Phosphorylation
Organism: Phaeobacter gallaeciensis DSM 26640
13 reactions and 19 genes.
The model file names no subsystems; reactions are grouped by the subsystem or pathway that their identifiers have in BiGG, VMH, KEGG or MetaCyc, so a group may be only a fragment of its pathway.

1. hydrogenase (ubiquinone-8: 2 protons) (rxn10118_c0), EC 1.18.99.1
   2 H+ [cytosol] + H2 [cytosol] + Ubiquinone-8 [cytosol] => 2 H+ [extracellular space] + Ubiquinol-8 [cytosol]
   Genes: GAL_RS07125

2. succinate dehyrdogenase (rxn10126_c0)
   FADH2 + Ubiquinone-8 => FAD + H+ + Ubiquinol-8  (cytosol)
   Genes: (GAL_RS15275 and sdhA [GAL_RS15285]) or sdhC [GAL_RS15295] or sdhD [GAL_RS15290]

3. NAD(P) transhydrogenase (rxn10125_c0), EC 1.6.1.1
   NADH [cytosol] + NADP [cytosol] + 2 H+ [extracellular space] <=> NAD [cytosol] + NADPH [cytosol] + 2 H+ [cytosol]
   Genes: (GAL_RS12160 and GAL_RS12155) or sthA [GAL_RS00435]

4. lactate oxidation (rxn08792_c0), EC 1.1.2.3
   L-Lactate + Ubiquinone-8 => Pyruvate + Ubiquinol-8  (cytosol)
   Genes: GAL_RS12455 and GAL_RS14705 and GAL_RS13305

5. Trimethylamine N-oxide reductase (menaquinol 8) (rxn09313_c0)
   H+ + (CH3)3NO + Menaquinol 8 <=> H2O + (CH3)3N + Menaquinone 8  (cytosol)
   Genes: GAL_RS02625 and GAL_RS02635 and GAL_RS02630

6. Trimethylamine N-oxide reductase (demethylmenaquinol 8) (rxn09315_c0)
   H+ + (CH3)3NO + 2-Demethylmenaquinol 8 <=> H2O + (CH3)3N + 2-Demethylmenaquinone 8  (cytosol)
   Genes: GAL_RS02625 and GAL_RS02635 and GAL_RS02630

7. quinone reductase (rxn08976_c0), EC 1.6.5.2, 1.6.5.3
   NADH + H+ + 2-Demethylmenaquinone 8 => NAD + 2-Demethylmenaquinol 8  (cytosol)
   Genes: GAL_RS20830

8. Dimethyl sulfoxide reductase (Demethylmenaquinol 8) (rxn08356_c0)
   DMSO + 2-Demethylmenaquinol 8 <=> H2O + Methyl sulfide + 2-Demethylmenaquinone 8  (cytosol)
   Genes: GAL_RS02625 and GAL_RS02635 and GAL_RS02630

9. Dimethyl sulfoxide reductase (Menaquinol 8) (rxn08354_c0)
   DMSO + Menaquinol 8 <=> H2O + Methyl sulfide + Menaquinone 8  (cytosol)
   Genes: GAL_RS02625 and GAL_RS02635 and GAL_RS02630

10. NADH dehydrogenase (menaquinone-8 & 0 protons) (rxn08971_c0), EC 1.6.5.3
   NADH + H+ + Menaquinone 8 => NAD + Menaquinol 8  (cytosol)
   Genes: GAL_RS20830

11. cytochrome oxidase bd (menaquinol-8: 2 protons) (rxn10806_c0)
   0.5 O2 [cytosol] + 2 H+ [cytosol] + Menaquinol 8 [cytosol] => H2O [cytosol] + 2 H+ [extracellular space] + Menaquinone 8 [cytosol]
   Genes: petB [GAL_RS16945] or GAL_RS07125 or petA [GAL_RS16950] or cydB [GAL_RS07130] or sdhC [GAL_RS15295]

12. glycerol-3-phosphate dehydrogenase (menaquinone-8) (rxn08557_c0), EC 1.1.99.5
   Glycerol-3-phosphate + Menaquinone 8 => Glycerone-phosphate + Menaquinol 8  (cytosol)
   Genes: glpD [GAL_RS13030]

13. L-Lactate dehydrogenase (menaquinone) (rxn08793_c0), EC 1.1.2.3
   L-Lactate + Menaquinone 8 => Pyruvate + Menaquinol 8  (cytosol)
   Genes: GAL_RS12455 and GAL_RS14705 and GAL_RS13305

Genes: GAL_RS07125, GAL_RS15275, sdhA, sdhC, sdhD, GAL_RS02625, GAL_RS02635, GAL_RS02630, GAL_RS20830, GAL_RS12160, GAL_RS12155, sthA, GAL_RS12455, GAL_RS14705, GAL_RS13305, glpD, petB, petA, cydB